Pathway: Chlorocyclohexane and chlorobenzene degradation - Alkalihalobacillus sp. AL-G
KEGG pathway alkg00361
Organism: Alkalihalobacillus sp. AL-G (Prokaryotes > Bacteria > Bacilli > Alkalihalobacillus)
Genes are placed on KEGG's reference pathway by orthology. The organism may not use every step.
Only part of this genome's gene assignments is listed here.
Class: Metabolism > Xenobiotics biodegradation and metabolism

[Reactions]
  4-Chlorocatechol => 5-Chloro-2-hydroxymuconic semialdehyde. 4-Chlorocatechol + Oxygen <=> 5-Chloro-2-hydroxymuconic semialdehyde (R05406, EC 1.13.11.2). Catalysed by catechol 2,3-dioxygenase: MOJ78_18185.
